One subsystem of The Consensus Genome-Scale Metabolic Model of Yeast (hongzhonglu/digital_cell_course), a genome-scale metabolic model of Saccharomyces cerevisiae S288C: 11 reactions and 24 genes.

1. 1,3-beta-glucan synthase, EC 2.4.1.34
   UDP-D-glucose [cytoplasm] → (1->3)-beta-D-glucan [cell envelope] + H+ [cytoplasm] + UDP [cytoplasm]
   Genes: (RHO1 [YPR165W] and FKS1 [YLR342W]) or (RHO1 [YPR165W] and GSC2 [YGR032W]) or (RHO1 [YPR165W] and FKS3 [YMR306W])
   Evidence: PMID 7649185
   Note: MetaNetX ID curated (PR #220)

2. 1,6-beta-glucan synthase
   UDP-D-glucose [cytoplasm] → (1->6)-beta-D-glucan [cell envelope] + H+ [cytoplasm] + UDP [cytoplasm]
   Genes: SKN1 [YGR143W] or KRE6 [YPR159W]
   Evidence: PMID 8321211

3. alpha,alpha-trehalase, EC 3.2.1.28
   H2O + trehalose → 2 D-glucose  (vacuole)
   Genes: ATH1 [YPR026W] or NTH2 [YBR001C]

4. alpha,alpha-trehalose-phosphate synthase (UDP-forming), EC 2.4.1.15, 3.1.3.12
   D-glucose 6-phosphate + UDP-D-glucose → alpha,alpha-trehalose 6-phosphate + H+ + UDP  (cytoplasm)
   Genes: (TPS1 [YBR126C] and TPS2 [YDR074W] and TSL1 [YML100W]) or (TPS1 [YBR126C] and TPS2 [YDR074W] and TPS3 [YMR261C])
   Evidence: PMID 21623372
   Note: MetaNetX ID curated (PR #220)

5. trehalose-phosphatase, EC 2.4.1.15, 3.1.3.12
   alpha,alpha-trehalose 6-phosphate + H2O → phosphate + trehalose  (cytoplasm)
   Genes: (TPS1 [YBR126C] and TPS2 [YDR074W] and TSL1 [YML100W]) or (TPS1 [YBR126C] and TPS2 [YDR074W] and TPS3 [YMR261C])
   Evidence: PMID 21623372

6. alpha,alpha-trehalase, EC 3.2.1.28
   H2O + trehalose → 2 D-glucose  (cytoplasm)
   Genes: NTH1 [YDR001C]
   Evidence: PMID 8764988

7. exo-1,3-beta-glucan glucohydrase, EC 3.2.1.58, 3.2.1.6
   (1->3)-beta-D-glucan + H2O → D-glucose  (extracellular)
   Genes: EXG2 [YDR261C] or BGL2 [YGR282C] or EXG1 [YLR300W] or DSE4 [YNR067C] or SPR1 [YOR190W]
   Evidence: PMID 8458852

8. glycogen (starch) synthase, EC 2.4.1.11, 2.4.1.186
   UDP-D-glucose → glycogen + H+ + UDP  (cytoplasm)
   Genes: (GSY1 [YFR015C] and GLG2 [YJL137C]) or (GSY1 [YFR015C] and GLG1 [YKR058W]) or (GLG2 [YJL137C] and GSY2 [YLR258W]) or (GLG1 [YKR058W] and GSY2 [YLR258W])
   Evidence: PMID 8900126
   Note: MetaNetX ID curated (PR #220) | model.S(610,399) curated (PR #222)

9. glucan 1,4-alpha-glucosidase, EC 2.4.1.25, 3.2.1.33
   glycogen + H2O → D-glucose  (cytoplasm)
   Genes: GDB1 [YPR184W]
   Evidence: PMID 11094287

10. sucrose hydrolyzing enzyme, EC 3.2.1.26
   H2O + sucrose → D-fructose + D-glucose  (extracellular)
   Genes: SUC2 [YIL162W]

11. alpha-glucosidase, EC 3.2.1.20
   H2O + 6-O-alpha-D-glucopyranosyl-D-fructofuranose → D-fructose + D-glucose  (cytoplasm)
   Note: added after the Biolog update (PR #149); sabiork:11700;6-O-alpha-D-glucopyranosyl-D-fructofuranose_C Source

Subsystem: Starch and sucrose metabolism